Reactions with no subsystem in an organism or community that the file does not name (part 2 of 3)
Subsystem of workspaceFinalTests12thSep (franciscozorrilla/Chalmers-iGEM2018), a genome-scale metabolic model of an organism or community that the file does not name. It holds 315 reactions and 168 genes.

- mannosylinositol phosphorylceramide D (C26) + 1-phosphatidyl-1D-myo-inositol (1-18:1, 2-16:1) -> inositol phosphomannosylinositol phosphoceramide D (C26) + diglyceride (1-18:1, 2-16:1) in the system. inositolphosphotransferase (PI (1-18:1, 2-16:1) MIPC-D (C26)) (EC 2.-.-.-), encoded by KQC44894.1. Reaction included by getModelFromHomology
- mannosylinositol phosphorylceramide D (C26) + 1-phosphatidyl-1D-myo-inositol (1-16:0, 2-18:1) -> inositol phosphomannosylinositol phosphoceramide D (C26) + diglyceride (1-16:0, 2-18:1) in the system. inositolphosphotransferase (PI (1-16:0, 2-18:1) MIPC-D (C26)) (EC 2.-.-.-), encoded by KQC44894.1. Reaction included by getModelFromHomology
- mannosylinositol phosphorylceramide D (C26) + 1-phosphatidyl-1D-myo-inositol (1-16:1, 2-18:1) -> inositol phosphomannosylinositol phosphoceramide D (C26) + diglyceride (1-16:1, 2-18:1) in the system. inositolphosphotransferase (PI (1-16:1, 2-18:1) MIPC-D (C26)) (EC 2.-.-.-), encoded by KQC44894.1. Reaction included by getModelFromHomology
- mannosylinositol phosphorylceramide D (C26) + 1-phosphatidyl-1D-myo-inositol (1-18:0, 2-18:1) -> inositol phosphomannosylinositol phosphoceramide D (C26) + diglyceride (1-18:0, 2-18:1) in the system. inositolphosphotransferase (PI (1-18:0, 2-18:1) MIPC-D (C26)) (EC 2.-.-.-), encoded by KQC44894.1. Reaction included by getModelFromHomology
- mannosylinositol phosphorylceramide D (C26) + 1-phosphatidyl-1D-myo-inositol (1-18:1, 2-18:1) -> inositol phosphomannosylinositol phosphoceramide D (C26) + diglyceride (1-18:1, 2-18:1) in the system. inositolphosphotransferase (PI (1-18:1, 2-18:1) MIPC-D (C26)) (EC 2.-.-.-), encoded by KQC44894.1. Reaction included by getModelFromHomology
- ceramide-4 (C26) + 1-phosphatidyl-1D-myo-inositol (1-16:1, 2-16:1) -> inositol-P-ceramide D (C26) + diglyceride (1-16:1, 2-16:1) in the system. IPC synthase (PI (1-16:1, 2-16:1) ceramide-4 (C26)) (EC 2.-.-.-), encoded by KQC44633.1 and KQC42633.1. Reaction included by getModelFromHomology
- ceramide-4 (C26) + 1-phosphatidyl-1D-myo-inositol (1-18:0, 2-16:1) -> inositol-P-ceramide D (C26) + diglyceride (1-18:0, 2-16:1) in the system. IPC synthase (PI (1-18:0, 2-16:1) ceramide-4 (C26)) (EC 2.-.-.-), encoded by KQC44633.1 and KQC42633.1. Reaction included by getModelFromHomology
- ceramide-4 (C26) + 1-phosphatidyl-1D-myo-inositol (1-18:1, 2-16:1) -> inositol-P-ceramide D (C26) + diglyceride (1-18:1, 2-16:1) in the system. IPC synthase (PI (1-18:1, 2-16:1) ceramide-4 (C26)) (EC 2.-.-.-), encoded by KQC44633.1 and KQC42633.1. Reaction included by getModelFromHomology
- ceramide-4 (C26) + 1-phosphatidyl-1D-myo-inositol (1-16:0, 2-18:1) -> inositol-P-ceramide D (C26) + diglyceride (1-16:0, 2-18:1) in the system. IPC synthase (PI (1-16:0, 2-18:1) ceramide-4 (C26)) (EC 2.-.-.-), encoded by KQC44633.1 and KQC42633.1. Reaction included by getModelFromHomology
- ceramide-4 (C26) + 1-phosphatidyl-1D-myo-inositol (1-16:1, 2-18:1) -> inositol-P-ceramide D (C26) + diglyceride (1-16:1, 2-18:1) in the system. IPC synthase (PI (1-16:1, 2-18:1) ceramide-4 (C26)) (EC 2.-.-.-), encoded by KQC44633.1 and KQC42633.1. Reaction included by getModelFromHomology
- ceramide-4 (C26) + 1-phosphatidyl-1D-myo-inositol (1-18:0, 2-18:1) -> inositol-P-ceramide D (C26) + diglyceride (1-18:0, 2-18:1) in the system. IPC synthase (PI (1-18:0, 2-18:1) ceramide-4 (C26)) (EC 2.-.-.-), encoded by KQC44633.1 and KQC42633.1. Reaction included by getModelFromHomology
- ceramide-4 (C26) + 1-phosphatidyl-1D-myo-inositol (1-18:1, 2-18:1) -> inositol-P-ceramide D (C26) + diglyceride (1-18:1, 2-18:1) in the system. IPC synthase (PI (1-18:1, 2-18:1) ceramide-4 (C26)) (EC 2.-.-.-), encoded by KQC44633.1 and KQC42633.1. Reaction included by getModelFromHomology
- ceramide-3 (C26) + 1-phosphatidyl-1D-myo-inositol (1-16:0, 2-16:1) -> inositol-P-ceramide C (C26) + diglyceride (1-16:0, 2-16:1) in the system. IPC synthase (PI (1-16:0, 2-16:1) ceramide-3 (C26)) (EC 2.-.-.-), encoded by KQC44633.1 and KQC42633.1. Reaction included by getModelFromHomology
- GDP-alpha-D-mannose + inositol-P-ceramide C (C26) -> GDP + mannosylinositol phosphorylceramide C (C26) in the system. MIPC synthase (EC 2.-.-.-, 2.4.-.-), encoded by (KQC45452.1 and KQC40571.1) or KQC45567.1. Reaction included by getModelFromHomology
- mannosylinositol phosphorylceramide C (C26) + 1-phosphatidyl-1D-myo-inositol (1-16:0, 2-16:1) -> inositol phosphomannosylinositol phosphoceramide C (C26) + diglyceride (1-16:0, 2-16:1) in the system. inositolphosphotransferase (PI (1-16:0, 2-16:1) MIPC-C (C26)) (EC 2.-.-.-), encoded by KQC44894.1. Reaction included by getModelFromHomology
- mannosylinositol phosphorylceramide C (C26) + 1-phosphatidyl-1D-myo-inositol (1-16:1, 2-16:1) -> inositol phosphomannosylinositol phosphoceramide C (C26) + diglyceride (1-16:1, 2-16:1) in the system. inositolphosphotransferase (PI (1-16:1, 2-16:1) MIPC-C (C26)) (EC 2.-.-.-), encoded by KQC44894.1. Reaction included by getModelFromHomology
- mannosylinositol phosphorylceramide C (C26) + 1-phosphatidyl-1D-myo-inositol (1-18:0, 2-16:1) -> inositol phosphomannosylinositol phosphoceramide C (C26) + diglyceride (1-18:0, 2-16:1) in the system. inositolphosphotransferase (PI (1-18:0, 2-16:1) MIPC-C (C26)) (EC 2.-.-.-), encoded by KQC44894.1. Reaction included by getModelFromHomology
- mannosylinositol phosphorylceramide C (C26) + 1-phosphatidyl-1D-myo-inositol (1-18:1, 2-16:1) -> inositol phosphomannosylinositol phosphoceramide C (C26) + diglyceride (1-18:1, 2-16:1) in the system. inositolphosphotransferase (PI (1-18:1, 2-16:1) MIPC-C (C26)) (EC 2.-.-.-), encoded by KQC44894.1. Reaction included by getModelFromHomology
- mannosylinositol phosphorylceramide C (C26) + 1-phosphatidyl-1D-myo-inositol (1-16:0, 2-18:1) -> inositol phosphomannosylinositol phosphoceramide C (C26) + diglyceride (1-16:0, 2-18:1) in the system. inositolphosphotransferase (PI (1-16:0, 2-18:1) MIPC-C (C26)) (EC 2.-.-.-), encoded by KQC44894.1. Reaction included by getModelFromHomology
- mannosylinositol phosphorylceramide C (C26) + 1-phosphatidyl-1D-myo-inositol (1-16:1, 2-18:1) -> inositol phosphomannosylinositol phosphoceramide C (C26) + diglyceride (1-16:1, 2-18:1) in the system. inositolphosphotransferase (PI (1-16:1, 2-18:1) MIPC-C (C26)) (EC 2.-.-.-), encoded by KQC44894.1. Reaction included by getModelFromHomology
- mannosylinositol phosphorylceramide C (C26) + 1-phosphatidyl-1D-myo-inositol (1-18:0, 2-18:1) -> inositol phosphomannosylinositol phosphoceramide C (C26) + diglyceride (1-18:0, 2-18:1) in the system. inositolphosphotransferase (PI (1-18:0, 2-18:1) MIPC-C (C26)) (EC 2.-.-.-), encoded by KQC44894.1. Reaction included by getModelFromHomology
- mannosylinositol phosphorylceramide C (C26) + 1-phosphatidyl-1D-myo-inositol (1-18:1, 2-18:1) -> inositol phosphomannosylinositol phosphoceramide C (C26) + diglyceride (1-18:1, 2-18:1) in the system. inositolphosphotransferase (PI (1-18:1, 2-18:1) MIPC-C (C26)) (EC 2.-.-.-), encoded by KQC44894.1. Reaction included by getModelFromHomology
- ceramide-3 (C26) + 1-phosphatidyl-1D-myo-inositol (1-16:1, 2-16:1) -> inositol-P-ceramide C (C26) + diglyceride (1-16:1, 2-16:1) in the system. IPC synthase (PI (1-16:1, 2-16:1) ceramide-3 (C26)) (EC 2.-.-.-), encoded by KQC44633.1 and KQC42633.1. Reaction included by getModelFromHomology
- ceramide-3 (C26) + 1-phosphatidyl-1D-myo-inositol (1-18:0, 2-16:1) -> inositol-P-ceramide C (C26) + diglyceride (1-18:0, 2-16:1) in the system. IPC synthase (PI (1-18:0, 2-16:1) ceramide-3 (C26)) (EC 2.-.-.-), encoded by KQC44633.1 and KQC42633.1. Reaction included by getModelFromHomology
- ceramide-3 (C26) + 1-phosphatidyl-1D-myo-inositol (1-18:1, 2-16:1) -> inositol-P-ceramide C (C26) + diglyceride (1-18:1, 2-16:1) in the system. IPC synthase (PI (1-18:1, 2-16:1) ceramide-3 (C26)) (EC 2.-.-.-), encoded by KQC44633.1 and KQC42633.1. Reaction included by getModelFromHomology
- ceramide-3 (C26) + 1-phosphatidyl-1D-myo-inositol (1-16:0, 2-18:1) -> inositol-P-ceramide C (C26) + diglyceride (1-16:0, 2-18:1) in the system. IPC synthase (PI (1-16:0, 2-18:1) ceramide-3 (C26)) (EC 2.-.-.-), encoded by KQC44633.1 and KQC42633.1. Reaction included by getModelFromHomology
- ceramide-3 (C26) + 1-phosphatidyl-1D-myo-inositol (1-16:1, 2-18:1) -> inositol-P-ceramide C (C26) + diglyceride (1-16:1, 2-18:1) in the system. IPC synthase (PI (1-16:1, 2-18:1) ceramide-3 (C26)) (EC 2.-.-.-), encoded by KQC44633.1 and KQC42633.1. Reaction included by getModelFromHomology
- ceramide-3 (C26) + 1-phosphatidyl-1D-myo-inositol (1-18:0, 2-18:1) -> inositol-P-ceramide C (C26) + diglyceride (1-18:0, 2-18:1) in the system. IPC synthase (PI (1-18:0, 2-18:1) ceramide-3 (C26)) (EC 2.-.-.-), encoded by KQC44633.1 and KQC42633.1. Reaction included by getModelFromHomology
- ceramide-3 (C26) + 1-phosphatidyl-1D-myo-inositol (1-18:1, 2-18:1) -> inositol-P-ceramide C (C26) + diglyceride (1-18:1, 2-18:1) in the system. IPC synthase (PI (1-18:1, 2-18:1) ceramide-3 (C26)) (EC 2.-.-.-), encoded by KQC44633.1 and KQC42633.1. Reaction included by getModelFromHomology
- D-arabinose + NAD -> D-arabinono-1,4-lactone + H+ + NADH in the system. D-arabinose 1-dehydrogenase (NAD) (EC 1.1.1.116), encoded by KQC41805.1. Reaction included by getModelFromHomology
- H2O + spermidine + ubiquinone-6 -> 4-aminobutanal + trimethylenediamine + ubiquinol-6 in the system. deoxyhypusine synthase, cytosolic/mitochondrial (EC 2.5.1.46), encoded by KQC43505.1. Reaction included by getModelFromHomology
- 7,8-dihydroneopterin 3'-phosphate + H2O -> 7,8-dihydroneopterin + phosphate in the system. dihydroneopterin monophosphate dephosphorylase (EC 3.6.-.-), encoded by KQC45050.1. Reaction included by getModelFromHomology
- 2-(3-amino-3-carboxypropyl)-L-histidine + S-adenosyl-L-methionine -> 2-[3-carboxy-3-(methylammonio)propyl]-L-histidine + H+ + S-adenosyl-L-homocysteine in the system. diphthine synthase (EC 2.1.1.314), encoded by KQC42279.1. Reaction included by getModelFromHomology
- FADH2 + fumarate <-> FAD + succinate in the system. fumarate reductase (EC 1.3.1.6), encoded by KQC42931.1 or KQC44271.1. Reaction included by getModelFromHomology
- FMNH2 + fumarate <-> FMN + succinate in the system. fumarate reductase (FMN) (EC 1.3.1.6), encoded by KQC42931.1 or KQC44271.1. Reaction included by getModelFromHomology
- FMN + H+ + NADH -> FMNH2 + NAD in the system. FMN reductase (EC 1.5.1.39), encoded by KQC42139.1. Reaction included by getModelFromHomology
- FMN + H+ + NADPH -> FMNH2 + NADP(+) in the system. FMN reductase (EC 1.5.1.39), encoded by KQC42139.1. Reaction included by getModelFromHomology
- H2O + L-glutamine -> ammonium + L-glutamate in the system. glutaminase, encoded by KQC41644.1 or KQC41850.1 or KQC42830.1. Reaction included by getModelFromHomology
- 4-methylthio-2-oxobutanoate + L-glutamate -> 2-oxoglutarate + L-methionine in the system. 2-keto-4-methylthiobutyrate transamination, encoded by KQC42840.1 or KQC43370.1 or KQC43439.1 or KQC44052.1. Reaction included by getModelFromHomology
- 2-oxoglutarate + oxygen + taurine -> aminoacetaldehyde + carbon dioxide + H+ + succinate + sulphite in the system. taurine dioxygenase (EC 1.14.11.-), encoded by KQC42080.1. Reaction included by getModelFromHomology
- heme o + NADH + oxygen -> H2O + heme a + NAD in the system. heme O monooxygenase (EC 1.18.1.6), encoded by KQC44452.1 or (KQC44624.1 and KQC40390.1). Reaction included by getModelFromHomology
- L-histidine + S-adenosyl-L-methionine -> H+ + N(pros)-methyl-L-histidine + S-adenosyl-L-homocysteine in the system. hnRNP arginine N-methyltransferase (EC 2.1.1.-), encoded by KQC45450.1. Reaction included by getModelFromHomology
- hydrogen peroxide + TRX1 -> 2 H2O + TRX1 disulphide in the system. hydrogen peroxide reductase (thioredoxin) (EC 1.11.1.15), encoded by (KQC43219.1 and KQC42167.1) or (KQC43692.1 and KQC42231.1) or (KQC43692.1 and KQC43219.1) or (KQC44553.1 and KQC42167.1) or KQC41742.1 or KQC42167.1 or KQC43692.1 or (KQC45361.1 and KQC45205.1). Reaction included by getModelFromHomology
- (S)-lactaldehyde + H2O + NAD -> (S)-lactate + 2 H+ + NADH in the system. lactaldehyde dehydrogenase, encoded by KQC41275.1 or KQC43915.1 or KQC44014.1 or KQC44477.1. Reaction included by getModelFromHomology
- H2O + leukotriene A4 <-> (5S,6S)-di-HETE in the system. leukotriene A4 hydrolase (EC 3.3.2.6), encoded by KQC41393.1. Reaction included by getModelFromHomology
- H2O + leukotriene A4 <-> Delta(6)-trans,Delta(8)-cis-leukotriene B4 in the system. leukotriene A4 hydrolase (EC 3.3.2.6), encoded by KQC41393.1. Reaction included by getModelFromHomology
- H2O + leukotriene A4 <-> leukotriene B4 in the system. leukotriene A4 hydrolase (EC 3.3.2.6), encoded by KQC41393.1. Reaction included by getModelFromHomology
- H+ + NADH + ubiquinone-6 -> NAD + ubiquinol-6 in the system. NADH dehydrogenase, cytosolic/mitochondrial (EC 1.6.5.9), encoded by KQC41658.1 or KQC41898.1 or KQC45036.1. Reaction included by getModelFromHomology
- nicotinamide + S-adenosyl-L-methionine -> 1-methylnicotinamide + S-adenosyl-L-homocysteine in the system. nicotinamide N-methyltransferase (EC 2.1.1.-), encoded by KQC42372.1. Reaction included by getModelFromHomology
- ATP + TRX1 -> dATP + H2O + TRX1 disulphide in the system. ribonucleoside-triphosphate reductase (ATP), encoded by KQC42167.1 or KQC43692.1. Reaction included by getModelFromHomology
- CTP + TRX1 -> dCTP + H2O + TRX1 disulphide in the system. ribonucleoside-triphosphate reductase (CTP), encoded by KQC42167.1 or KQC43692.1. Reaction included by getModelFromHomology
- GTP + TRX1 -> dGTP + H2O + TRX1 disulphide in the system. ribonucleoside-triphosphate reductase (GTP), encoded by KQC42167.1 or KQC43692.1. Reaction included by getModelFromHomology
- UTP + TRX1 -> dUTP + H2O + TRX1 disulphide in the system. ribonucleoside-triphosphate reductase (UTP), encoded by KQC42167.1 or KQC43692.1. Reaction included by getModelFromHomology
- acetyl-CoA + L-serine -> coenzyme A + O-acetyl-L-serine in the system. serine O-acetyltransferase, encoded by (KQC45820.1 and KQC43747.1 and KQC43560.1) or (KQC45820.1 and KQC43747.1) or KQC44998.1. Reaction included by getModelFromHomology
- S-adenosyl-L-methionine + trans-aconitate -> (2E)-3-(methoxycarbonyl)pent-2-enedioic acid + S-adenosyl-L-homocysteine in the system. trans-aconitate 3-methyltransferase (EC 2.1.1.145), encoded by KQC44222.1. Reaction included by getModelFromHomology
- ergosterol + UDP-D-glucose -> ergosterol 3-beta-D-glucoside + H+ + UDP in the system. UDP-glucose:ergosterol glucosyltransferase (EC 2.4.1.173), encoded by KQC42294.1. Reaction included by getModelFromHomology
- 9H-xanthine + PRPP -> diphosphate + xanthosine-5-phosphate in the system. xanthine phosphoribosyltransferase (EC 2.4.2.-), encoded by KQC42855.1 or KQC44601.1. Reaction included by getModelFromHomology
- ribose-5-phosphate + uracil <-> H2O + pseudouridine 5'-phosphate in the system. yUMP synthetase (EC 5.4.99.-, 5.4.99.25, 5.4.99.44, 5.4.99.45), encoded by KQC40429.1 or KQC41606.1 or KQC43933.1 or KQC44158.1. Reaction included by getModelFromHomology
- GMP + H2O -> guanosine + phosphate in the system. 5'-nucleotidase (GMP), encoded by KQC44070.1 or KQC44348.1. Reaction included by getModelFromHomology
- 3-hydroxybutanoyl-ACP <-> H2O + trans-but-2-enoyl-ACP in the system. 3-hydroxyacyl-thioester dehydratase (trans-but-2-enoyl-ACP) (EC 4.2.1.-), encoded by KQC43506.1. Reaction included by getModelFromHomology
- 3-hydroxyhexanoyl-ACP <-> H2O + trans-hex-2-enoyl-ACP in the system. 3-hydroxyacyl-thioester dehydratase (trans-hex-2-enoyl-ACP) (EC 4.2.1.-), encoded by KQC43506.1. Reaction included by getModelFromHomology
- 3-hydroxyoctanoyl-ACP <-> H2O + trans-oct-2-enoyl-ACP in the system. 3-hydroxyacyl-thioester dehydratase (trans-oct-2-enoyl-ACP) (EC 4.2.1.-), encoded by KQC43506.1. Reaction included by getModelFromHomology
- H2O + trans-dec-2-enoyl-CoA -> (R)-3-hydroxydecanoyl-CoA in the system. 2-enoyl-CoA hydratase (3-hydroxydecanoyl-CoA) (EC 1.1.1.n12, 4.2.1.119), encoded by KQC42621.1. Reaction included by getModelFromHomology
- (R)-3-hydroxydecanoyl-CoA + NAD -> 3-oxodecanoyl-CoA + H+ + NADH in the system. 3-hydroxyacyl-CoA dehydrogenase (3-oxodecanoyl-CoA) (EC 1.1.1.n12, 4.2.1.119), encoded by KQC42621.1. Reaction included by getModelFromHomology
- H2O + trans-dodec-2-enoyl-CoA -> (R)-3-hydroxylauroyl-CoA in the system. 2-enoyl-CoA hydratase (3-hydroxydodecanoyl-CoA) (EC 1.1.1.n12, 4.2.1.119), encoded by KQC42621.1. Reaction included by getModelFromHomology
- (R)-3-hydroxylauroyl-CoA + NAD -> 3-oxolauroyl-CoA + H+ + NADH in the system. 3-hydroxyacyl-CoA dehydrogenase (3-oxododecanoyl-CoA) (EC 1.1.1.n12, 4.2.1.119), encoded by KQC42621.1. Reaction included by getModelFromHomology
- H2O + trans-tetradec-2-enoyl-CoA -> (S)-3-hydroxytetradecanoyl-CoA in the system. 2-enoyl-CoA hydratase (3-hydroxytetradecanoyl-CoA) (EC 1.1.1.n12, 4.2.1.119), encoded by KQC42621.1. Reaction included by getModelFromHomology
- (S)-3-hydroxytetradecanoyl-CoA + NAD -> 3-oxotetradecanoyl-CoA + H+ + NADH in the system. 3-hydroxyacyl-CoA dehydrogenase (3-oxotetradecanoyl-CoA) (EC 1.1.1.n12, 4.2.1.119), encoded by KQC42621.1. Reaction included by getModelFromHomology
- H2O + hexadec-2-enoyl-CoA -> (S)-3-hydroxypalmitoyl-CoA in the system. 2-enoyl-CoA hydratase (3-hydroxyhexadecanoyl-CoA) (EC 1.1.1.n12, 4.2.1.119), encoded by KQC42621.1. Reaction included by getModelFromHomology
- (S)-3-hydroxypalmitoyl-CoA + NAD -> 3-oxopalmitoyl-CoA + H+ + NADH in the system. 3-hydroxyacyl-CoA dehydrogenase (3-oxohexadecanoyl-CoA) (EC 1.1.1.n12, 4.2.1.119), encoded by KQC42621.1. Reaction included by getModelFromHomology
- H2O + trans-octadec-2-enoyl-CoA -> 3-hydroxyoctadecanoyl-CoA in the system. 2-enoyl-CoA hydratase (3-hydroxyoctadecanoyl-CoA) (EC 1.1.1.n12, 4.2.1.119), encoded by KQC42621.1. Reaction included by getModelFromHomology
- 3-hydroxyoctadecanoyl-CoA + NAD -> 3-oxooctadecanoyl-CoA + H+ + NADH in the system. 3-hydroxyacyl-CoA dehydrogenase (3-oxooctadecanoyl-CoA) (EC 1.1.1.n12, 4.2.1.119), encoded by KQC42621.1. Reaction included by getModelFromHomology
- H2O + trans-hexacos-2-enoyl-CoA -> (S)-3-hydroxyhexacosanoyl-CoA in the system. 2-enoyl-CoA hydratase (3-hydroxyhexacosanoyl-CoA) (EC 1.1.1.n12, 4.2.1.119), encoded by KQC42621.1. Reaction included by getModelFromHomology
- (S)-3-hydroxyhexacosanoyl-CoA + NAD -> 3-oxohexacosanoyl-CoA + H+ + NADH in the system. 3-hydroxyacyl-CoA dehydrogenase (3-oxohexacosanoyl-CoA) (EC 1.1.1.n12, 4.2.1.119), encoded by KQC42621.1. Reaction included by getModelFromHomology
- H2O + but-2-enoyl-CoA -> (R)-3-hydroxybutanoyl-CoA in the system. 2-enoyl-CoA hydratase (3-hydroxybutanoyl-CoA) (EC 1.1.1.n12, 4.2.1.119), encoded by KQC42621.1. Reaction included by getModelFromHomology
- NAD + (R)-3-hydroxybutanoyl-CoA -> acetoacetyl-CoA + H+ + NADH in the system. 3-hydroxyacyl-CoA dehydrogenase (3-oxobutanoyl-CoA) (EC 1.1.1.n12, 4.2.1.119), encoded by KQC42621.1. Reaction included by getModelFromHomology
- H2O + trans-hex-2-enoyl-CoA -> (R)-3-hydroxyhexanoyl-CoA in the system. 2-enoyl-CoA hydratase (3-hydroxyhexanoyl-CoA) (EC 1.1.1.n12, 4.2.1.119), encoded by KQC42621.1. Reaction included by getModelFromHomology
- NAD + (R)-3-hydroxyhexanoyl-CoA -> H+ + NADH + 3-oxohexanoyl-CoA in the system. 3-hydroxyacyl-CoA dehydrogenase (3-oxohexanoyl-CoA) (EC 1.1.1.n12, 4.2.1.119), encoded by KQC42621.1. Reaction included by getModelFromHomology
- H2O + trans-oct-2-enoyl-CoA -> (R)-3-hydroxyoctanoyl-CoA in the system. 2-enoyl-CoA hydratase (3-hydroxyoctanoyl-CoA) (EC 1.1.1.n12, 4.2.1.119), encoded by KQC42621.1. Reaction included by getModelFromHomology
- NAD + (R)-3-hydroxyoctanoyl-CoA -> H+ + NADH + 3-oxooctanoyl-CoA in the system. 3-hydroxyacyl-CoA dehydrogenase (3-oxooctanoyl-CoA) (EC 1.1.1.n12, 4.2.1.119), encoded by KQC42621.1. Reaction included by getModelFromHomology
- H2O + trans-icos-2-enoyl-CoA -> (R)-3-hydroxyicosanoyl-CoA in the system. 2-enoyl-CoA hydratase (3-hydroxyicosanoyl-CoA) (EC 1.1.1.n12, 4.2.1.119), encoded by KQC42621.1. Reaction included by getModelFromHomology
- NAD + (R)-3-hydroxyicosanoyl-CoA -> H+ + NADH + 3-oxoicosanoyl-CoA in the system. 3-hydroxyacyl-CoA dehydrogenase (3-oxoicosanoyl-CoA) (EC 1.1.1.n12, 4.2.1.119), encoded by KQC42621.1. Reaction included by getModelFromHomology
- H2O + trans-docos-2-enoyl-CoA -> (R)-3-hydroxydocosanoyl-CoA in the system. 2-enoyl-CoA hydratase (3-hydroxydocosanoyl-CoA) (EC 1.1.1.n12, 4.2.1.119), encoded by KQC42621.1. Reaction included by getModelFromHomology
- NAD + (R)-3-hydroxydocosanoyl-CoA -> H+ + NADH + 3-oxodocosanoyl-CoA in the system. 3-hydroxyacyl-CoA dehydrogenase (3-oxodocosanoyl-CoA) (EC 1.1.1.n12, 4.2.1.119), encoded by KQC42621.1. Reaction included by getModelFromHomology
- H2O + trans-tetracos-2-enoyl-CoA -> (R)-3-hydroxytetracosanoyl-CoA in the system. 2-enoyl-CoA hydratase (3-hydroxytetracosanoyl-CoA) (EC 1.1.1.n12, 4.2.1.119), encoded by KQC42621.1. Reaction included by getModelFromHomology
- NAD + (R)-3-hydroxytetracosanoyl-CoA -> H+ + NADH + 3-oxotetracosanoyl-CoA in the system. 3-hydroxyacyl-CoA dehydrogenase (3-oxotetracosanoyl-CoA) (EC 1.1.1.n12, 4.2.1.119), encoded by KQC42621.1. Reaction included by getModelFromHomology
- H2O + trans-2,cis-9-hexadecadienoyl-CoA -> (R)-3-hydroxy-cis-hexadec-9-enoyl-CoA in the system. 2-enoyl-CoA hydratase (3-hydroxy-cis-hexadec-9-enoyl-CoA) (EC 1.1.1.n12, 4.2.1.119), encoded by KQC42621.1. Reaction included by getModelFromHomology
- NAD + (R)-3-hydroxy-cis-hexadec-9-enoyl-CoA -> H+ + NADH + 3-oxo-cis-hexadec-9-enoyl-CoA in the system. 3-hydroxyacyl-CoA dehydrogenase (3-oxo-cis-hexadec-9-enoyl-CoA) (EC 1.1.1.n12, 4.2.1.119), encoded by KQC42621.1. Reaction included by getModelFromHomology
- H2O + trans-2,cis-7-tetradecadienoyl-CoA -> (R)-3-hydroxy-cis-tetradec-7-enoyl-CoA in the system. 2-enoyl-CoA hydratase (3-hydroxy-cis-tetradec-7-enoyl-CoA) (EC 1.1.1.n12, 4.2.1.119), encoded by KQC42621.1. Reaction included by getModelFromHomology
- NAD + (R)-3-hydroxy-cis-tetradec-7-enoyl-CoA -> H+ + NADH + 3-oxo-cis-tetradec-7-enoyl-CoA in the system. 3-hydroxyacyl-CoA dehydrogenase (3-oxo-cis-tetradec-7-enoyl-CoA) (EC 1.1.1.n12, 4.2.1.119), encoded by KQC42621.1. Reaction included by getModelFromHomology
- H2O + trans-2,cis-5-dodecadienoyl-CoA -> (R)-3-hydroxy-cis-dodec-5-enoyl-CoA in the system. 2-enoyl-CoA hydratase (3-hydroxy-cis-dodec-5-enoyl-CoA) (EC 1.1.1.n12, 4.2.1.119), encoded by KQC42621.1. Reaction included by getModelFromHomology
- NAD + (R)-3-hydroxy-cis-dodec-5-enoyl-CoA -> H+ + NADH + 3-oxo-cis-dodec-5-enoyl-CoA in the system. 3-hydroxyacyl-CoA dehydrogenase (3-oxo-cis-dodec-5-enoyl-CoA) (EC 1.1.1.n12, 4.2.1.119), encoded by KQC42621.1. Reaction included by getModelFromHomology
- H2O + trans-2,cis-9-octadecadienoyl-CoA -> (R)-3-hydroxy-cis-octadec-9-enoyl-CoA in the system. 2-enoyl-CoA hydratase (3-hydroxy-cis-octadec-9-enoyl-CoA) (EC 1.1.1.n12, 4.2.1.119), encoded by KQC42621.1. Reaction included by getModelFromHomology
- NAD + (R)-3-hydroxy-cis-octadec-9-enoyl-CoA -> H+ + NADH + 3-oxo-cis-octadec-9-enoyl-CoA in the system. 3-hydroxyacyl-CoA dehydrogenase (3-oxo-cis-octadec-9-enoyl-CoA) (EC 1.1.1.n12, 4.2.1.119), encoded by KQC42621.1. Reaction included by getModelFromHomology
- H2O + trans-2,cis-7-hexadecadienoyl-CoA -> (R)-3-hydroxy-cis-hexadec-7-enoyl-CoA in the system. 2-enoyl-CoA hydratase (3-hydroxy-cis-hexadec-7-enoyl-CoA) (EC 1.1.1.n12, 4.2.1.119), encoded by KQC42621.1. Reaction included by getModelFromHomology
- NAD + (R)-3-hydroxy-cis-hexadec-7-enoyl-CoA -> H+ + NADH + 3-oxo-cis-hexadec-7-enoyl-CoA in the system. 3-hydroxyacyl-CoA dehydrogenase (3-oxo-cis-hexadec-7-enoyl-CoA) (EC 1.1.1.n12, 4.2.1.119), encoded by KQC42621.1. Reaction included by getModelFromHomology
- H2O + trans-2,cis-5-tetradecadienoyl-CoA -> (R)-3-hydroxy-cis-tetradec-5-enoyl-CoA in the system. 2-enoyl-CoA hydratase (3-hydroxy-cis-tetradec-5-enoyl-CoA) (EC 1.1.1.n12, 4.2.1.119), encoded by KQC42621.1. Reaction included by getModelFromHomology
- NAD + (R)-3-hydroxy-cis-tetradec-5-enoyl-CoA -> H+ + NADH + 3-oxo-cis-tetradec-5-enoyl-CoA in the system. 3-hydroxyacyl-CoA dehydrogenase (3-oxo-cis-tetradec-5-enoyl-CoA) (EC 1.1.1.n12, 4.2.1.119), encoded by KQC42621.1. Reaction included by getModelFromHomology
- trans-3,cis-5-dodecadienoyl-CoA -> trans-2,trans-4-dodecadienoyl-CoA in the system. delta(3,5)-delta(2,4)-dienoyl-CoA isomerase (trans-3,cis-5-dodecadienoyl-CoA) (EC 5.3.3.-), encoded by KQC40980.1 or KQC42371.1. Reaction included by getModelFromHomology
- trans-3,cis-5-tetradecadienoyl-CoA -> trans-2,trans-4-tetradecadienoyl-CoA in the system. delta(3,5)-delta(2,4)-dienoyl-CoA isomerase (trans-3,cis-5-tetradecadienoyl-CoA) (EC 5.3.3.-), encoded by KQC40980.1 or KQC42371.1. Reaction included by getModelFromHomology
- stearoyl-CoA + sn-2-acyl-1-lysophosphatidylinositol (16:1) <-> coenzyme A + 1-phosphatidyl-1D-myo-inositol (1-18:0, 2-16:1) in the system. lysoPI acyltransferase (1-18:0, 2-16:1), ER membrane (EC 2.3.-.-), encoded by KQC44950.1 or KQC45458.1. Reaction included by getModelFromHomology
- mannosylinositol phosphorylceramide A (C24) + 1-phosphatidyl-1D-myo-inositol (1-18:0, 2-16:1) -> inositol phosphomannosylinositol phosphoceramide A (C24) + diglyceride (1-18:0, 2-16:1) in the system. inositolphosphotransferase (PI (1-18:0, 2-16:1) MIPC-A (C24)) (EC 2.-.-.-), encoded by KQC44894.1. Reaction included by getModelFromHomology
- mannosylinositol phosphorylceramide A (C26) + 1-phosphatidyl-1D-myo-inositol (1-18:0, 2-16:1) -> inositol phosphomannosylinositol phosphoceramide A (C26) + diglyceride (1-18:0, 2-16:1) in the system. inositolphosphotransferase (PI (1-18:0, 2-16:1) MIPC-A (C26)) (EC 2.-.-.-), encoded by KQC44894.1. Reaction included by getModelFromHomology
- mannosylinositol phosphorylceramide B (C24) + 1-phosphatidyl-1D-myo-inositol (1-18:0, 2-16:1) -> inositol phosphomannosylinositol phosphoceramide B (C24) + diglyceride (1-18:0, 2-16:1) in the system. inositolphosphotransferase (PI (1-18:0, 2-16:1) MIPC-B (C24)) (EC 2.-.-.-), encoded by KQC44894.1. Reaction included by getModelFromHomology
- mannosylinositol phosphorylceramide B (C26) + 1-phosphatidyl-1D-myo-inositol (1-18:0, 2-16:1) -> inositol phosphomannosylinositol phosphoceramide B (C26) + diglyceride (1-18:0, 2-16:1) in the system. inositolphosphotransferase (PI (1-18:0, 2-16:1) MIPC-B (C26)) (EC 2.-.-.-), encoded by KQC44894.1. Reaction included by getModelFromHomology
- ceramide-1 (C24) + 1-phosphatidyl-1D-myo-inositol (1-18:0, 2-16:1) -> inositol-P-ceramide A (C24) + diglyceride (1-18:0, 2-16:1) in the system. IPC synthase (PI (1-18:0, 2-16:1) ceramide-1 (C24)) (EC 2.-.-.-), encoded by KQC44633.1 and KQC42633.1. Reaction included by getModelFromHomology
- GDP-alpha-D-mannose + inositol-P-ceramide A (C24) -> GDP + mannosylinositol phosphorylceramide A (C24) in the system. MIPC synthase (EC 2.-.-.-, 2.4.-.-), encoded by (KQC45452.1 and KQC40571.1) or KQC45567.1. Reaction included by getModelFromHomology
- mannosylinositol phosphorylceramide A (C24) + 1-phosphatidyl-1D-myo-inositol (1-16:0, 2-16:1) -> inositol phosphomannosylinositol phosphoceramide A (C24) + diglyceride (1-16:0, 2-16:1) in the system. inositolphosphotransferase (PI (1-16:0, 2-16:1) MIPC-A (C24)) (EC 2.-.-.-), encoded by KQC44894.1. Reaction included by getModelFromHomology
- mannosylinositol phosphorylceramide A (C24) + 1-phosphatidyl-1D-myo-inositol (1-16:1, 2-16:1) -> inositol phosphomannosylinositol phosphoceramide A (C24) + diglyceride (1-16:1, 2-16:1) in the system. inositolphosphotransferase (PI (1-16:1, 2-16:1) MIPC-A (C24)) (EC 2.-.-.-), encoded by KQC44894.1. Reaction included by getModelFromHomology
- mannosylinositol phosphorylceramide A (C24) + 1-phosphatidyl-1D-myo-inositol (1-18:1, 2-16:1) -> inositol phosphomannosylinositol phosphoceramide A (C24) + diglyceride (1-18:1, 2-16:1) in the system. inositolphosphotransferase (PI (1-18:1, 2-16:1) MIPC-A (C24)) (EC 2.-.-.-), encoded by KQC44894.1. Reaction included by getModelFromHomology
- mannosylinositol phosphorylceramide A (C24) + 1-phosphatidyl-1D-myo-inositol (1-16:0, 2-18:1) -> inositol phosphomannosylinositol phosphoceramide A (C24) + diglyceride (1-16:0, 2-18:1) in the system. inositolphosphotransferase (PI (1-16:0, 2-18:1) MIPC-A (C24)) (EC 2.-.-.-), encoded by KQC44894.1. Reaction included by getModelFromHomology
- mannosylinositol phosphorylceramide A (C24) + 1-phosphatidyl-1D-myo-inositol (1-16:1, 2-18:1) -> inositol phosphomannosylinositol phosphoceramide A (C24) + diglyceride (1-16:1, 2-18:1) in the system. inositolphosphotransferase (PI (1-16:1, 2-18:1) MIPC-A (C24)) (EC 2.-.-.-), encoded by KQC44894.1. Reaction included by getModelFromHomology
- mannosylinositol phosphorylceramide A (C24) + 1-phosphatidyl-1D-myo-inositol (1-18:0, 2-18:1) -> inositol phosphomannosylinositol phosphoceramide A (C24) + diglyceride (1-18:0, 2-18:1) in the system. inositolphosphotransferase (PI (1-18:0, 2-18:1) MIPC-A (C24)) (EC 2.-.-.-), encoded by KQC44894.1. Reaction included by getModelFromHomology
- mannosylinositol phosphorylceramide A (C24) + 1-phosphatidyl-1D-myo-inositol (1-18:1, 2-18:1) -> inositol phosphomannosylinositol phosphoceramide A (C24) + diglyceride (1-18:1, 2-18:1) in the system. inositolphosphotransferase (PI (1-18:1, 2-18:1) MIPC-A (C24)) (EC 2.-.-.-), encoded by KQC44894.1. Reaction included by getModelFromHomology